Pathway: Carbon metabolism - Ignatzschineria larvae
KEGG pathway ilv01200
Organism: Ignatzschineria larvae (Prokaryotes > Bacteria > other Gammaproteobacteria > Ignatzschineria)
Projected from a reference pathway through KEGG orthologs, so not all of it need apply to this organism.
Only part of this genome's gene assignments is listed here.
Class: Pathway map

Glycolysis (Embden-Meyerhof pathway), glucose => pyruvate (module M00001, complete in this genome):
(1) alpha-D-Glucose => alpha-D-Glucose 6-phosphate. Reaction R01786 or R02189 or R09085.
(2) alpha-D-Glucose 6-phosphate <=> D-Fructose 6-phosphate (R13199, EC 5.3.1.9). Catalysed by glucose-6-phosphate isomerase: pgi (WMO13_07110).
(3) D-Fructose 6-phosphate => D-Fructose 1,6-bisphosphate. Reaction R00756 or R05805.
(4) D-Fructose 1,6-bisphosphate <=> Glycerone phosphate + D-Glyceraldehyde 3-phosphate (R01068, EC 4.1.2.13). Catalysed by fructose-bisphosphate aldolase, class II: fbaA (WMO13_02395).
(5) Glycerone phosphate <=> D-Glyceraldehyde 3-phosphate. D-Glyceraldehyde 3-phosphate <=> Glycerone phosphate (R01015, EC 5.3.1.1). Catalysed by triosephosphate isomerase (TIM): tpiA (WMO13_03150).
(6) D-Glyceraldehyde 3-phosphate <=> 3-Phospho-D-glyceroyl phosphate. D-Glyceraldehyde 3-phosphate + Orthophosphate + NAD+ <=> 3-Phospho-D-glyceroyl phosphate + NADH + H+ (R01061, EC 1.2.1.12). Catalysed by glyceraldehyde 3-phosphate dehydrogenase (phosphorylating): gap (WMO13_05165).
(7) 3-Phospho-D-glyceroyl phosphate <=> 3-Phospho-D-glycerate. Reaction R01512.
(8) 3-Phospho-D-glycerate <=> 2-Phospho-D-glycerate. 2-Phospho-D-glycerate <=> 3-Phospho-D-glycerate (R01518, EC 5.4.2.12). Catalysed by 2,3-bisphosphoglycerate-independent phosphoglycerate mutase: gpmI (WMO13_03050).
(9) 2-Phospho-D-glycerate <=> Phosphoenolpyruvate. 2-Phospho-D-glycerate <=> Phosphoenolpyruvate + H2O (R00658, EC 4.2.1.11). Catalysed by enolase 1/2/3: eno (WMO13_09965).
(10) Phosphoenolpyruvate => Pyruvate. ATP + Pyruvate <=> ADP + Phosphoenolpyruvate (R00200, EC 2.7.1.40). Catalysed by pyruvate kinase: pyk (WMO13_09505).

Pentose phosphate pathway, non-oxidative phase, fructose-6P => ribose-5P (module M00007, complete in this genome):
(1) D-Fructose 6-phosphate + D-Glyceraldehyde 3-phosphate <=> D-Erythrose 4-phosphate + D-Xylulose 5-phosphate (R01067, EC 2.2.1.1). Catalysed by transketolase: tkt (WMO13_03005).
(2) D-Erythrose 4-phosphate + D-Fructose 6-phosphate <=> Sedoheptulose 7-phosphate + D-Glyceraldehyde 3-phosphate. Sedoheptulose 7-phosphate + D-Glyceraldehyde 3-phosphate <=> D-Erythrose 4-phosphate + D-Fructose 6-phosphate (R08575, EC 2.2.1.2). Catalysed by transaldolase: tal (WMO13_03330).
(3) Sedoheptulose 7-phosphate + D-Glyceraldehyde 3-phosphate <=> D-Ribose 5-phosphate + D-Xylulose 5-phosphate (R01641, EC 2.2.1.1). Catalysed by transketolase: tkt.
(4) D-Xylulose 5-phosphate <=> D-Ribulose 5-phosphate. D-Ribulose 5-phosphate <=> D-Xylulose 5-phosphate (R01529, EC 5.1.3.1). Catalysed by ribulose-phosphate 3-epimerase: rpe (WMO13_02295).
(5) D-Ribulose 5-phosphate <=> D-Ribose 5-phosphate. D-Ribose 5-phosphate <=> D-Ribulose 5-phosphate (R01056, EC 5.3.1.6). Catalysed by ribose 5-phosphate isomerase A: rpiA (WMO13_10565).

Cysteine biosynthesis, serine => cysteine (module M00021, complete in this genome):
(1) L-Serine => O-Acetyl-L-serine. L-Serine + Acetyl-CoA <=> O-Acetyl-L-serine + CoA (R00586, EC 2.3.1.30). Catalysed by serine O-acetyltransferase: epsC (WMO13_02015).
(2) O-Acetyl-L-serine + Hydrogen sulfide => L-Cysteine. O-Acetyl-L-serine + Hydrogen sulfide <=> L-Cysteine + Acetate (R00897, EC 2.5.1.47). Catalysed by cysteine synthase: cysK (WMO13_10220).

Reductive pentose phosphate cycle (Calvin cycle) (module M00165, partly present):
(1) CO2 + D-Ribulose 1,5-bisphosphate => 3-Phospho-D-glycerate. Reaction R00024.
(2) 3-Phospho-D-glycerate <=> 3-Phospho-D-glyceroyl phosphate. Reaction R01512.
(3) 3-Phospho-D-glyceroyl phosphate <=> D-Glyceraldehyde 3-phosphate. Reaction R01061 (gap), as in step 6 of module M00001.
(4) D-Glyceraldehyde 3-phosphate <=> Glycerone phosphate. Reaction R01015 (tpiA), as in step 5 of module M00001.
(5) D-Glyceraldehyde 3-phosphate + Glycerone phosphate <=> D-Fructose 1,6-bisphosphate. Reaction R01068 (fbaA), as in step 4 of module M00001.
(6) D-Fructose 1,6-bisphosphate => D-Fructose 6-phosphate. D-Fructose 1,6-bisphosphate + H2O <=> D-Fructose 6-phosphate + Orthophosphate (R00762, EC 3.1.3.11). Catalysed by fructose-1,6-bisphosphatase I: WMO13_06290.
(7) D-Fructose 6-phosphate + D-Glyceraldehyde 3-phosphate <=> D-Erythrose 4-phosphate + D-Xylulose 5-phosphate. Reaction R01067 (tkt), as in step 1 of module M00007.
(8) D-Erythrose 4-phosphate + Glycerone phosphate => Sedoheptulose 1,7-bisphosphate. Sedoheptulose 1,7-bisphosphate <=> Glycerone phosphate + D-Erythrose 4-phosphate (R01829, EC 4.1.2.13). Catalysed by fructose-bisphosphate aldolase, class II: fbaA.
(9) From the product of step 7: D-Erythrose 4-phosphate + D-Fructose 6-phosphate <=> Sedoheptulose 7-phosphate + D-Glyceraldehyde 3-phosphate. Reaction R08575 (tal), as in step 2 of module M00007.
(10) From the product of step 8: Sedoheptulose 1,7-bisphosphate => Sedoheptulose 7-phosphate. Reaction R01845.
(11) Sedoheptulose 7-phosphate + D-Glyceraldehyde 3-phosphate <=> D-Ribose 5-phosphate + D-Xylulose 5-phosphate. Reaction R01641 (tkt), as in step 3 of module M00007.
(12) D-Ribose 5-phosphate <=> D-Ribulose 5-phosphate. Reaction R01056 (rpiA), as in step 5 of module M00007.
(13) From the product of step 11: D-Xylulose 5-phosphate <=> D-Ribulose 5-phosphate. Reaction R01529 (rpe), as in step 4 of module M00007.
(14) D-Ribulose 5-phosphate => D-Ribulose 1,5-bisphosphate. Reaction R01523.

Serine biosynthesis, glycerate-3P => serine (module M00020, partly present):
(1) 3-Phospho-D-glycerate => 3-Phosphonooxypyruvate. 3-Phospho-D-glycerate + NAD+ <=> 3-Phosphonooxypyruvate + NADH + H+ (R01513, EC 1.1.1.95). Catalysed by D-3-phosphoglycerate dehydrogenase / 2-oxoglutarate reductase: serA (WMO13_01900).
(2) 3-Phosphonooxypyruvate => O-Phospho-L-serine. O-Phospho-L-serine + 2-Oxoglutarate <=> 3-Phosphonooxypyruvate + L-Glutamate (R04173, EC 2.6.1.52). Catalysed by phosphoserine aminotransferase: serC (WMO13_04745).
(3) O-Phospho-L-serine => L-Serine. Reaction R00582.

Further reactions:
  Acetyl-CoA => Malonyl-CoA. ATP + Acetyl-CoA + HCO3- <=> ADP + Orthophosphate + Malonyl-CoA (R00742, EC 6.4.1.2). Catalysed by acetyl-CoA carboxylase, biotin carboxylase subunit: accC (WMO13_02485); acetyl-CoA carboxylase carboxyl transferase subunit beta: accD (WMO13_02800); acetyl-CoA carboxylase biotin carboxyl carrier protein: accB (WMO13_02490).
  Succinate <=> Fumarate. Quinone + Succinate <=> Hydroquinone + Fumarate (R02164, EC 1.3.5.1). Catalysed by succinate dehydrogenase flavoprotein subunit: sdhA (WMO13_04625); succinate dehydrogenase cytochrome b subunit: sdhC (WMO13_04615); succinate dehydrogenase membrane anchor subunit: sdhD (WMO13_04620).
  Fumarate <=> (S)-Malate. (S)-Malate <=> Fumarate + H2O (R01082, EC 4.2.1.2). Catalysed by fumarate hydratase, class II: fumC (WMO13_04540).
  Glycine => L-Serine. 5,10-Methylenetetrahydrofolate + Glycine + H2O <=> Tetrahydrofolate + L-Serine (R00945, EC 2.1.2.1). Catalysed by glycine hydroxymethyltransferase: glyA (WMO13_02935).
  Hydroxypyruvate => D-Glycerate. D-Glycerate + NAD+ <=> Hydroxypyruvate + NADH + H+ (R01388, EC 1.1.1.29). Catalysed by glycerate dehydrogenase: WMO13_09330.
  Glycine => Ammonia. Glycine + Tetrahydrofolate + NAD+ <=> 5,10-Methylenetetrahydrofolate + Ammonia + CO2 + NADH + H+ (R01221, EC 1.4.1.27). Catalysed by dihydrolipoyl dehydrogenase: lpdA (WMO13_00980), lpdA (WMO13_08680).
  Acetyl phosphate <=> Acetyl-CoA. Acetyl-CoA + Orthophosphate <=> CoA + Acetyl phosphate (R00230, EC 2.3.1.8). Catalysed by phosphate acetyltransferase: pta (WMO13_03030).
  Formate + Tetrahydrofolate => 10-Formyltetrahydrofolate. Tetrahydrofolate + Formate + ATP <=> ADP + Orthophosphate + 10-Formyltetrahydrofolate (R00943, EC 6.3.4.3). Catalysed by formate--tetrahydrofolate ligase: WMO13_04870.
  10-Formyltetrahydrofolate => 5,10-Methenyltetrahydrofolate. 5,10-Methenyltetrahydrofolate + H2O <=> 10-Formyltetrahydrofolate + H+ (R01655, EC 3.5.4.9). Catalysed by methylenetetrahydrofolate dehydrogenase (NADP+) / methenyltetrahydrofolate cyclohydrolase: folD (WMO13_07590).
  5,10-Methenyltetrahydrofolate => 5,10-Methylenetetrahydrofolate. 5,10-Methylenetetrahydrofolate + NADP+ <=> 5,10-Methenyltetrahydrofolate + NADPH (R01220, EC 1.5.1.5). Catalysed by methylenetetrahydrofolate dehydrogenase (NADP+) / methenyltetrahydrofolate cyclohydrolase: folD.
  5,10-Methylenetetrahydrofolate => 5-Methyltetrahydrofolate. 5-Methyltetrahydrofolate + NAD+ <=> 5,10-Methylenetetrahydrofolate + NADH + H+ (R07168, EC 1.5.1.54). Catalysed by methylenetetrahydrofolate reductase (NADH): metF (WMO13_09430).
  Oxaloacetate => Phosphoenolpyruvate. ATP + Oxaloacetate <=> ADP + Phosphoenolpyruvate + CO2 (R00341, EC 4.1.1.49). Catalysed by phosphoenolpyruvate carboxykinase (ATP): pckA (WMO13_03105).
  Dihydrolipoylprotein => Lipoylprotein. Dihydrolipoylprotein + NAD+ <=> Lipoylprotein + NADH + H+ (R03815, EC 1.8.1.4). Catalysed by dihydrolipoyl dehydrogenase: lpdA.
  Citrate <=> Isocitrate (R01324, EC 4.2.1.3). Catalysed by aconitate hydratase A / 2-methylisocitrate dehydratase: acnA (WMO13_04990).
  (S)-Malate => Oxaloacetate. (S)-Malate + Quinone <=> Oxaloacetate + Hydroquinone (R00361, EC 1.1.5.4). Catalysed by malate dehydrogenase (quinone): mqo (WMO13_00770).
  (Z)-But-2-ene-1,2,3-tricarboxylate <=> (2S,3R)-3-Hydroxybutane-1,2,3-tricarboxylate. (2S,3R)-3-Hydroxybutane-1,2,3-tricarboxylate <=> (Z)-But-2-ene-1,2,3-tricarboxylate + H2O (R04425, EC 4.2.1.99). Catalysed by aconitate hydratase A / 2-methylisocitrate dehydratase: acnA.
  Pyruvate => Acetyl-CoA. Pyruvate + CoA + NAD+ <=> Acetyl-CoA + CO2 + NADH + H+ (R00209, EC 1.2.1.104). Catalysed by pyruvate dehydrogenase E1 component: aceE (WMO13_00965); dihydrolipoyl dehydrogenase: lpdA; pyruvate dehydrogenase E2 component (dihydrolipoyllysine-residue acetyltransferase): aceF (WMO13_00970).
  2-Oxoglutarate => Succinyl-CoA. 2-Oxoglutarate + CoA + NAD+ <=> Succinyl-CoA + CO2 + NADH + H+ (R08549, EC 1.2.1.105). Catalysed by dihydrolipoyl dehydrogenase: lpdA; 2-oxoglutarate dehydrogenase E2 component (dihydrolipoamide succinyltransferase): odhB (WMO13_08685).
  alpha-D-Glucose 6-phosphate <=> beta-D-Fructose 6-phosphate (R02740, EC 5.3.1.9). Catalysed by glucose-6-phosphate isomerase: pgi.
  L-Serine => Ammonia + Pyruvate. L-Serine <=> Pyruvate + Ammonia (R00220, EC 4.3.1.19). Catalysed by threonine dehydratase: ilvA (WMO13_01205).
  Formate => CO2. Formate + NAD+ <=> H+ + CO2 + NADH (R00519, EC 1.17.1.9). Catalysed by formate dehydrogenase major subunit: fdnG (WMO13_05980); formate dehydrogenase iron-sulfur subunit: fdxH (WMO13_05985).

Modules complete in this genome:
  Cysteine biosynthesis, serine => cysteine (M00021)
  Citrate cycle, first carbon oxidation, oxaloacetate => 2-oxoglutarate (M00010)
  Citrate cycle, second carbon oxidation, 2-oxoglutarate => oxaloacetate (M00011)
  Glycolysis, core module involving three-carbon compounds (M00002)
  Glycolysis (Embden-Meyerhof pathway), glucose => pyruvate (M00001)
  Pentose phosphate pathway, non-oxidative phase, fructose-6P => ribose-5P (M00007)
  Phosphate acetyltransferase-acetate kinase pathway, acetyl-CoA => acetate (M00579)
  Pyruvate oxidation, pyruvate => acetyl-CoA (M00307)
